# Monobactam biosynthesis - Bacillus cereus F837/76
KEGG pathway bcf00261
Organism: Bacillus cereus F837/76 (Prokaryotes > Bacteria > Bacilli > Bacillus)
Genes are placed on KEGG's reference pathway by orthology. The organism may not use every step.
Class: Metabolism > Biosynthesis of other secondary metabolites

[Reactions]
L-4-Hydroxyphenylglycine + L-Arginine + L-Serine => Nocardicin G. 5 ATP + 3 L-4-Hydroxyphenylglycine + L-Arginine + L-Serine + H2O <=> 5 AMP + 5 Diphosphate + Nocardicin G + L-4-Hydroxyphenylglycyl-L-arginine (R10880). Catalysed by MbtH protein: bcf_11805.
L-Aspartate => 4-Phospho-L-aspartate. ATP + L-Aspartate <=> ADP + 4-Phospho-L-aspartate (R00480, EC 2.7.2.4). Catalysed by aspartate kinase: bcf_08880, bcf_18860.
Sulfate => Adenylyl sulfate. ATP + Sulfate <=> Diphosphate + Adenylyl sulfate (R00529, EC 2.7.7.4). Catalysed by sulfate adenylyltransferase: bcf_07200.
Pyruvate + L-Aspartate 4-semialdehyde => (2S,4S)-4-Hydroxy-2,3,4,5-tetrahydrodipicolinate. L-Aspartate 4-semialdehyde + Pyruvate <=> (2S,4S)-4-Hydroxy-2,3,4,5-tetrahydrodipicolinate + H2O (R10147, EC 4.3.3.7). Catalysed by 4-hydroxy-tetrahydrodipicolinate synthase: bcf_13860, bcf_18855.
(2S,4S)-4-Hydroxy-2,3,4,5-tetrahydrodipicolinate => 2,3,4,5-Tetrahydrodipicolinate. 2,3,4,5-Tetrahydrodipicolinate + NAD+ + H2O <=> (2S,4S)-4-Hydroxy-2,3,4,5-tetrahydrodipicolinate + NADH + H+ (R04198, EC 1.17.1.8). Catalysed by 4-hydroxy-tetrahydrodipicolinate reductase: bcf_07755.
(2S,4S)-4-Hydroxy-2,3,4,5-tetrahydrodipicolinate => 2,3,4,5-Tetrahydrodipicolinate. 2,3,4,5-Tetrahydrodipicolinate + NADP+ + H2O <=> (2S,4S)-4-Hydroxy-2,3,4,5-tetrahydrodipicolinate + NADPH + H+ (R04199, EC 1.17.1.8). Catalysed by 4-hydroxy-tetrahydrodipicolinate reductase: bcf_07755.

[Other genes on the map]
bcf_12090: Aspartate-semialdehyde dehydrogenase [K00133; EC 1.2.1.11]
bcf_18865: Aspartate-semialdehyde dehydrogenase [K00133; EC 1.2.1.11]
